iNL895 (Fxe/biomodels): Transport (part 3 of 3)
Organism: Yarrowia lipolytica CLIB122
519 reactions and 286 genes.
The model file names no subsystems; reactions are grouped by the subsystem or pathway that their identifiers have in BiGG, VMH, KEGG or MetaCyc, so a group may be only a fragment of its pathway.

359. phenylacetaldehyde transport
   phenylacetaldehyde [cytoplasm] <-> phenylacetaldehyde [mitochondrion]

360. phenylacetaldehyde transport
   phenylacetaldehyde [cytoplasm] <-> phenylacetaldehyde [extracellular]

361. phenethyl acetate transport
   phenethyl acetate [cytoplasm] -> phenethyl acetate [extracellular]

362. pentaprenyl diphosphate transport
   pentaprenyl diphosphate [cytoplasm] <-> pentaprenyl diphosphate [mitochondrion]

363. PAP uniport
   adenosine 3',5'-bismonophosphate [extracellular] <-> adenosine 3',5'-bismonophosphate [cytoplasm]

364. adenosine 3',5'-bisphosphate transport
   adenosine 3',5'-bismonophosphate [cytoplasm] <-> adenosine 3',5'-bismonophosphate [mitochondrion]

365. pantothenate transport
   (R)-pantothenate [extracellular] + H+ [extracellular] <-> (R)-pantothenate [cytoplasm] + H+ [cytoplasm]
   Genes: YALI0F06842g

366. pantothenate transport
   (R)-pantoate [cytoplasm] <-> (R)-pantoate [mitochondrion]

367. phosphate transport
   H+ [cytoplasm] + phosphate [cytoplasm] <-> H+ [peroxisome] + phosphate [peroxisome]

368. phosphate transport
   H+ [cytoplasm] + phosphate [cytoplasm] <-> H+ [nucleus] + phosphate [nucleus]

369. uridine transport
   H+ [extracellular] + uridine [extracellular] -> H+ [cytoplasm] + uridine [cytoplasm]
   Genes: YALI0D05621g

370. urea transport
   2 H+ [extracellular] + urea [extracellular] <-> 2 H+ [cytoplasm] + urea [cytoplasm]
   Genes: YALI0C15807g or YALI0B04202g

371. uracil transport
   H+ [extracellular] + uracil [extracellular] -> H+ [cytoplasm] + uracil [cytoplasm]
   Genes: YALI0D05621g

372. UDPgalactose transport
   UDP-D-galactose [cytoplasm] -> UDP-D-galactose [Golgi]
   Genes: YALI0E22957g

373. tryptophol transport
   tryptophol [cytoplasm] <-> tryptophol [mitochondrion]

374. tryptophol transport
   tryptophol [cytoplasm] <-> tryptophol [extracellular]

375. DNF3 flippase
   phosphatidylethanolamine [cytoplasm] <-> phosphatidylethanolamine [Golgi]
   Genes: YALI0E04169g

376. dUMP transport
   dUMP [cytoplasm] <-> dUMP [nucleus]

377. dUDP diffusion
   dUDP [cytoplasm] <-> dUDP [nucleus]

378. dTTP uniport
   dTTP [extracellular] <-> dTTP [cytoplasm]

379. dolichol phosphate transport
   dolichyl phosphate [cytoplasm] + H+ [cytoplasm] <-> dolichyl phosphate [endoplasmic reticulum] + H+ [endoplasmic reticulum]

380. ergosta-5,6,22,24,(28)-tetraen-3beta-ol transport
   ergosta-5,7,22,24(28)-tetraen-3beta-ol [cytoplasm] <-> ergosta-5,7,22,24(28)-tetraen-3beta-ol [endoplasmic reticulum]

381. episterol transport
   episterol [extracellular] <-> episterol [cytoplasm]
   Genes: YALI0E14729g or YALI0F17996g or YALI0D25828g or YALI0B02544g or YALI0C20265g or YALI0B12980g

382. OSH5 endoplasmic reticulum to cytoplasm
   oxysterol [endoplasmic reticulum] + HES1 [cytoplasm] <-> HES1:oxysterol [cytoplasm]
   Genes: YALI0C11693g

383. ATP synthase
   ADP [mitochondrion] + 3 H+ [cytoplasm] + phosphate [mitochondrion] -> ATP [mitochondrion] + 2 H+ [mitochondrion] + H2O [mitochondrion]
   Genes: NP_075432 and NP_075433 and NP_075437 and YALI0F03179g and YALI0F02893g and YALI0D22022g and YALI0D12584g and YALI0D11814g and YALI0B06831g and YALI0F04774g and YALI0B03982g and YALI0D17490g and YALI0F20306g and (YALI0E32164g or YALI0B21527g)

384. ATPase, cytosolic
   ATP [cytoplasm] + H2O [cytoplasm] -> ADP [cytoplasm] + H+ [extracellular] + phosphate [cytoplasm]
   Genes: YALI0B22066g

385. (R,R)-butanediol transport
   (R,R)-2,3-butanediol [cytoplasm] <-> (R,R)-2,3-butanediol [extracellular]

386. 1-phosphatidyl-1D-myo-inositol 4,5-bisphosphate transport
   1-phosphatidyl-1D-myo-inositol 4,5-bisphosphate [cytoplasm] <-> 1-phosphatidyl-1D-myo-inositol 4,5-bisphosphate [nucleus]

387. 1-phosphatidyl-1D-myo-inositol 4-phosphate transport
   1-phosphatidyl-1D-myo-inositol 4-phosphate [cytoplasm] <-> 1-phosphatidyl-1D-myo-inositol 4-phosphate [nucleus]

388. 1-phosphatidyl-1D-myo-inositol transport
   1-phosphatidyl-1D-myo-inositol [mitochondrion] <-> 1-phosphatidyl-1D-myo-inositol [cytoplasm]

389. 1-phosphatidyl-1D-myo-inositol transport
   1-phosphatidyl-1D-myo-inositol [cytoplasm] <-> 1-phosphatidyl-1D-myo-inositol [nucleus]

390. NADP transport
   NADP(+) [cytoplasm] <-> NADP(+) [extracellular]

391. NADP(+) transport
   NADP(+) [cytoplasm] <-> NADP(+) [endoplasmic reticulum]

392. NAD transport
   NAD [cytoplasm] <-> NAD [endoplasmic reticulum]

393. NADH transport
   NADH [cytoplasm] <-> NADH [endoplasmic reticulum]

394. nicotinamide diffusion
   nicotinamide [cytoplasm] <-> nicotinamide [nucleus]

395. nicotinate transport
   nicotinate [extracellular] <-> nicotinate [cytoplasm]
   Genes: YALI0F21109g or YALI0E27247g or YALI0F19536g or YALI0C08569g or YALI0D10043g or YALI0F28193g or YALI0E20273g or YALI0D12100g or YALI0C02783g or YALI0E20471g or YALI0F05984g or YALI0F28369g

396. NADPH transport
   NADPH [cytoplasm] <-> NADPH [endoplasmic reticulum]

397. NH3 transport
   ammonium [cytoplasm] <-> ammonium [mitochondrion]

398. octadecynoate (n-C18:2) transport
   linoleic acid [extracellular] -> linoleic acid [cytoplasm]

399. ornithine transport
   H+ [cytoplasm] + ornithine [mitochondrion] <-> H+ [mitochondrion] + ornithine [cytoplasm]
   Genes: YALI0D06798g

400. orntithine transport
   H+ [extracellular] + ornithine [extracellular] <-> H+ [cytoplasm] + ornithine [cytoplasm]
   Genes: YALI0B16522g or YALI0C00451g or YALI0E10219g or YALI0C07678g or YALI0B09537g or YALI0D09295g or YALI0F01254g or YALI0C17237g or YALI0F19866g or YALI0E20713g or YALI0C09889g or YALI0B19338g or YALI0B20064g or YALI0B19492g or YALI0B19800g or YALI0D15422g

401. oxaloacetate transport
   oxaloacetate(2-) [cytoplasm] <-> oxaloacetate(2-) [extracellular]

402. oxaloacetate transport
   H+ [cytoplasm] + oxaloacetate(2-) [cytoplasm] <-> H+ [mitochondrion] + oxaloacetate(2-) [mitochondrion]
   Genes: YALI0E04048g

403. oxidized glutathione uniport
   glutathione disulfide [extracellular] -> glutathione disulfide [cytoplasm]

404. oxidized thioredoxin transport
   YLR043C disulphide [cytoplasm] <-> YLR043C disulphide [peroxisome]

405. palmitoyl-CoA transport
   palmitoyl-CoA [cytoplasm] <-> palmitoyl-CoA [endoplasmic reticulum]

406. Pib1-Ptdins(3)P binding
   1-phosphatidyl-1D-myo-inositol 3-phosphate [vacuole] + PIB1 [vacuolar membrane] <-> PIB1:phosphatidylinositol 3-phosphate [vacuole]
   Genes: YALI0D15510g

407. chitin deacetylase
   chitin [cytoplasm] + H2O [cytoplasm] -> acetate [cytoplasm] + chitosan [cell envelope] + H+ [cytoplasm]
   Genes: YALI0F30833g

408. 2-methylbutanal transport
   2-methylbutanal [cytoplasm] <-> 2-methylbutanal [extracellular]

409. 2-methyl-1-butanol transport
   2-methylbutanol [cytoplasm] <-> 2-methylbutanol [mitochondrion]

410. 2-methyl-1-butanol transport
   2-methylbutanol [cytoplasm] <-> 2-methylbutanol [extracellular]

411. 2-isopropylmalate transport
   2-isopropylmalate [cytoplasm] <-> 2-isopropylmalate [mitochondrion]

412. 2-isopropylmalate transport
   2-isopropylmalate [cytoplasm] <-> 2-isopropylmalate [extracellular]

413. 2-hydroxybutyrate transport
   2-hydroxybutyric acid [extracellular] + H+ [extracellular] <-> 2-hydroxybutyric acid [cytoplasm] + H+ [cytoplasm]

414. 2-dehydropantoate transport
   2-dehydropantoate [cytoplasm] <-> 2-dehydropantoate [mitochondrion]

415. 2-dehydro-3-deoxy-D-arabino-heptonate7-phohsphate transport
   7-phospho-2-dehydro-3-deoxy-D-arabino-heptonic acid [cytoplasm] <-> 7-phospho-2-dehydro-3-deoxy-D-arabino-heptonic acid [mitochondrion]

416. 1D-myo-inositol 1-phosphate transport
   1D-myo-inositol 1-phosphate [cytoplasm] <-> 1D-myo-inositol 1-phosphate [Golgi]

417. 1D-myo-inositol 1,3,4,5,6-pentakisphosphate diffusion
   myo-inositol 1,3,4,5,6-pentakisphosphate [cytoplasm] <-> myo-inositol 1,3,4,5,6-pentakisphosphate [nucleus]

418. NMN transport
   H+ [extracellular] + NMN [extracellular] -> H+ [cytoplasm] + NMN [cytoplasm]

419. NMN transport
   H+ [cytoplasm] + NMN [cytoplasm] <-> H+ [mitochondrion] + NMN [mitochondrion]

420. NMN transport
   H+ [cytoplasm] + NMN [cytoplasm] <-> H+ [nucleus] + NMN [nucleus]

421. NMN transport
   H+ [cytoplasm] + NMN [cytoplasm] <-> H+ [peroxisome] + NMN [peroxisome]

422. O2 transport
   oxygen [cytoplasm] <-> oxygen [endoplasmic reticulum]

423. O2 transport
   oxygen [extracellular] <-> oxygen [cytoplasm]

424. O2 transport
   oxygen [cytoplasm] <-> oxygen [mitochondrion]

425. O2 transport
   oxygen [cytoplasm] <-> oxygen [peroxisome]

426. octadecenoate (n-C18:1) transport
   oleate [extracellular] -> oleate [cytoplasm]

427. octadecanoate (n-C18:0) transport
   stearate [extracellular] -> stearate [cytoplasm]

428. octadecanoate (n-C18:0) transport
   stearate [cytoplasm] <-> stearate [peroxisome]
   Genes: YALI0A06655g

429. butyrate transport
   butyrate [extracellular] <-> butyrate [cytoplasm]

430. butyrate perox. transport
   butyrate [cytoplasm] <-> butyrate [peroxisome]
   Genes: YALI0C04092g

431. L-sorbitol transport
   L-glucitol [extracellular] <-> L-glucitol [cytoplasm]

432. L-sorbose transport
   L-sorbose [extracellular] <-> L-sorbose [cytoplasm]

433. L-threonine transport
   H+ [extracellular] + L-threonine [extracellular] <-> H+ [cytoplasm] + L-threonine [cytoplasm]
   Genes: YALI0B16522g or YALI0C00451g or YALI0E10219g or YALI0C07678g or YALI0B09537g or YALI0D09295g or YALI0F01254g or YALI0C17237g or YALI0F19866g or YALI0E20713g or YALI0C09889g or YALI0B19338g or YALI0B20064g or YALI0B19492g or YALI0B19800g or YALI0D15422g

434. threonine transport
   H+ [cytoplasm] + L-threonine [cytoplasm] <-> H+ [mitochondrion] + L-threonine [mitochondrion]

435. L-tryptophan transport
   H+ [extracellular] + L-tryptophan [extracellular] <-> H+ [cytoplasm] + L-tryptophan [cytoplasm]
   Genes: YALI0B16522g or YALI0C00451g or YALI0E10219g or YALI0C07678g or YALI0B09537g or YALI0D09295g or YALI0F01254g or YALI0C17237g or YALI0F19866g or YALI0E20713g or YALI0C09889g or YALI0B19338g or YALI0B20064g or YALI0B19492g or YALI0B19800g or YALI0D15422g

436. tryptophan transport
   H+ [cytoplasm] + L-tryptophan [cytoplasm] <-> H+ [mitochondrion] + L-tryptophan [mitochondrion]

437. L-proline transport
   H+ [extracellular] + L-proline [extracellular] <-> H+ [cytoplasm] + L-proline [cytoplasm]
   Genes: YALI0C00451g or YALI0E10219g or YALI0B16522g or YALI0C07678g or YALI0B09537g or YALI0D09295g or YALI0F01254g or YALI0C17237g or YALI0F19866g or YALI0E20713g or YALI0C09889g or YALI0B19338g or YALI0B20064g or YALI0B19492g or YALI0B19800g or YALI0D15422g

438. L-proline transport
   L-proline [cytoplasm] <-> L-proline [mitochondrion]

439. L-serine transport
   H+ [extracellular] + L-serine [extracellular] <-> H+ [cytoplasm] + L-serine [cytoplasm]
   Genes: YALI0C00451g or YALI0E10219g or YALI0B16522g or YALI0C07678g or YALI0B09537g or YALI0D09295g or YALI0F01254g or YALI0C17237g or YALI0F19866g or YALI0E20713g or YALI0C09889g or YALI0B19338g or YALI0B20064g or YALI0B19492g or YALI0B19800g or YALI0D15422g

440. serine transport
   H+ [cytoplasm] + L-serine [cytoplasm] <-> H+ [mitochondrion] + L-serine [mitochondrion]

441. L-serine transport
   L-serine [cytoplasm] <-> L-serine [endoplasmic reticulum]

442. mannan transport
   mannan [cytoplasm] <-> mannan [endoplasmic reticulum]

443. melibiose transport
   H+ [extracellular] + melibiose [extracellular] -> H+ [cytoplasm] + melibiose [cytoplasm]

444. AMP transport
   AMP [cytoplasm] <-> AMP [peroxisome]

445. AMP transport
   AMP [nucleus] <-> AMP [cytoplasm]

446. ammonia transport
   ammonium [extracellular] <-> ammonium [cytoplasm]
   Genes: YALI0E27203g or YALI0F12925g or YALI0C23298g or YALI0C23617g or YALI0A19228g or YALI0F16896g or YALI0A02244g or YALI0B13794g

447. L-tyrosine transport
   H+ [extracellular] + L-tyrosine [extracellular] <-> H+ [cytoplasm] + L-tyrosine [cytoplasm]
   Genes: YALI0B16522g or YALI0C00451g or YALI0E10219g or YALI0C07678g or YALI0B09537g or YALI0D09295g or YALI0F01254g or YALI0C17237g or YALI0F19866g or YALI0E20713g or YALI0C09889g or YALI0B19338g or YALI0B20064g or YALI0B19492g or YALI0B19800g or YALI0D15422g

448. tyrosine transport
   H+ [cytoplasm] + L-tyrosine [cytoplasm] <-> H+ [peroxisome] + L-tyrosine [peroxisome]

449. tyrosine transport
   H+ [cytoplasm] + L-tyrosine [cytoplasm] <-> H+ [mitochondrion] + L-tyrosine [mitochondrion]

450. L-tyrosine transport
   L-tyrosine [vacuole] <-> L-tyrosine [cytoplasm]
   Genes: YALI0C03608g

451. L-tyrosine transport
   H+ [vacuole] + L-tyrosine [cytoplasm] -> H+ [cytoplasm] + L-tyrosine [vacuole]
   Genes: YALI0F30063g or YALI0E18095g

452. L-tyrosine transport
   H+ [vacuole] + L-tyrosine [vacuole] -> H+ [cytoplasm] + L-tyrosine [cytoplasm]
   Genes: YALI0E10637g

453. L-valine transport
   H+ [extracellular] + L-valine [extracellular] <-> H+ [cytoplasm] + L-valine [cytoplasm]
   Genes: YALI0B16522g or YALI0C00451g or YALI0E10219g or YALI0C07678g or YALI0B09537g or YALI0D09295g or YALI0F01254g or YALI0C17237g or YALI0F19866g or YALI0E20713g or YALI0C09889g or YALI0B19338g or YALI0B20064g or YALI0B19492g or YALI0B19800g or YALI0D15422g

454. valine transport
   H+ [cytoplasm] + L-valine [cytoplasm] <-> H+ [mitochondrion] + L-valine [mitochondrion]

455. ADPribose diffusion
   ADP-ribose [cytoplasm] <-> ADP-ribose [nucleus]

456. L-isoleucine transport
   L-isoleucine [mitochondrion] -> L-isoleucine [cytoplasm]

457. L-isoleucine transport
   H+ [vacuole] + L-isoleucine [cytoplasm] -> H+ [cytoplasm] + L-isoleucine [vacuole]
   Genes: YALI0F30063g

458. L-isoleucine transport
   H+ [vacuole] + L-isoleucine [vacuole] -> H+ [cytoplasm] + L-isoleucine [cytoplasm]
   Genes: YALI0E10637g

459. L-isoleucine transport
   L-isoleucine [vacuole] <-> L-isoleucine [cytoplasm]
   Genes: YALI0C03608g

460. L-isoleucine transport
   H+ [extracellular] + L-isoleucine [extracellular] <-> H+ [cytoplasm] + L-isoleucine [cytoplasm]
   Genes: YALI0B16522g or YALI0C00451g or YALI0E10219g or YALI0C07678g or YALI0B09537g or YALI0D09295g or YALI0F01254g or YALI0C17237g or YALI0F19866g or YALI0E20713g or YALI0C09889g or YALI0B19338g or YALI0B20064g or YALI0B19492g or YALI0B19800g or YALI0D15422g

461. L-glutamine transport
   H+ [extracellular] + L-glutamine [extracellular] <-> H+ [cytoplasm] + L-glutamine [cytoplasm]
   Genes: YALI0C00451g or YALI0E10219g or YALI0B16522g or YALI0C07678g or YALI0B09537g or YALI0D09295g or YALI0F01254g or YALI0C17237g or YALI0F19866g or YALI0E20713g or YALI0C09889g or YALI0B19338g or YALI0B20064g or YALI0B19492g or YALI0B19800g or YALI0D15422g

462. L-glutamine transport
   H+ [vacuole] + L-glutamine [cytoplasm] -> H+ [cytoplasm] + L-glutamine [vacuole]
   Genes: YALI0F30063g

463. L-glutamine transport
   H+ [vacuole] + L-glutamine [vacuole] -> H+ [cytoplasm] + L-glutamine [cytoplasm]
   Genes: YALI0E10637g

464. L-glutamine transport
   H+ [cytoplasm] + L-glutamine [cytoplasm] <-> H+ [nucleus] + L-glutamine [nucleus]

465. hexadecane transport
   hexadecane [extracellular] <-> hexadecane [cytoplasm]

466. 1-acylglycerophosphocholine transport
   1-acylglycerophosphocholine [mitochondrion] <-> 1-acylglycerophosphocholine [cytoplasm]

467. decane transport
   decane [extracellular] <-> decane [cytoplasm]

468. PI4,5P2:YNL047C binding to TORC2 at plasma membrane
   1D-myo-inositol 4,5-bisphosphate:SLM2 [cytoplasm] + AVO1:AVO2:BIT61:LST8:TOR2:TSC11 [cell envelope] <-> 1D-myo-inositol 4,5-bisphosphate:AVO1:AVO2:BIT61:LST8:SLM2:TOR2:TSC11 [cell envelope]

469. ADP transport
   ADP [cytoplasm] <-> ADP [endoplasmic reticulum]

470. ADP transport
   ADP [cytoplasm] <-> ADP [nucleus]

471. acetyl-CoA transport
   acetyl-CoA [cytoplasm] <-> acetyl-CoA [nucleus]

472. L-lactate transport
   (S)-lactate [extracellular] + H+ [extracellular] <-> (S)-lactate [cytoplasm] + H+ [cytoplasm]
   Genes: YALI0C21406g or YALI0B19470g or YALI0C15488g or YALI0D24607g or YALI0E32901g or YALI0D20108g

473. L-lactate transport
   (S)-lactate [cytoplasm] <-> (S)-lactate [mitochondrion]
   Genes: YALI0C21406g or YALI0B19470g or YALI0C15488g or YALI0D24607g or YALI0E32901g or YALI0D20108g

474. L-lysine transport
   H+ [extracellular] + L-lysine [extracellular] <-> H+ [cytoplasm] + L-lysine [cytoplasm]
   Genes: YALI0B16522g or YALI0C00451g or YALI0E10219g or YALI0C07678g or YALI0B09537g or YALI0D09295g or YALI0F01254g or YALI0C17237g or YALI0F19866g or YALI0E20713g or YALI0C09889g or YALI0B19338g or YALI0B20064g or YALI0B19492g or YALI0B19800g or YALI0D15422g

475. lysine transport
   H+ [cytoplasm] + L-lysine [cytoplasm] <-> H+ [mitochondrion] + L-lysine [mitochondrion]

476. L-lysine transport
   H+ [vacuole] + L-lysine [cytoplasm] -> H+ [cytoplasm] + L-lysine [vacuole]
   Genes: YALI0F28017g or YALI0D22913g or YALI0E18095g

477. L-leucine transport
   H+ [extracellular] + L-leucine [extracellular] <-> H+ [cytoplasm] + L-leucine [cytoplasm]
   Genes: YALI0B16522g or YALI0C00451g or YALI0E10219g or YALI0C07678g or YALI0B09537g or YALI0D09295g or YALI0F01254g or YALI0C17237g or YALI0F19866g or YALI0E20713g or YALI0C09889g or YALI0B19338g or YALI0B20064g or YALI0B19492g or YALI0B19800g or YALI0D15422g

478. L-leucine transport
   H+ [vacuole] + L-leucine [cytoplasm] -> H+ [cytoplasm] + L-leucine [vacuole]
   Genes: YALI0F30063g

479. L-leucine transport
   H+ [vacuole] + L-leucine [vacuole] -> H+ [cytoplasm] + L-leucine [cytoplasm]
   Genes: YALI0E10637g

480. L-leucine transport
   L-leucine [vacuole] <-> L-leucine [cytoplasm]
   Genes: YALI0C03608g

481. NAD transport
   NAD [nucleus] <-> NAD [cytoplasm]

482. NAD transport
   deamido-NAD(+) [cytoplasm] + NAD [cytoplasm] <-> deamido-NAD(+) [mitochondrion] + NAD [mitochondrion]
   Genes: YALI0E16478g

483. ADP/ATP transporter
   ADP [cytoplasm] + ATP [mitochondrion] + H+ [cytoplasm] -> ADP [mitochondrion] + ATP [cytoplasm] + H+ [mitochondrion]
   Genes: YALI0D08228g or YALI0A10659g

484. adenine transport
   adenine [extracellular] + H+ [extracellular] -> adenine [cytoplasm] + H+ [cytoplasm]
   Genes: YALI0D07392g or YALI0F30569g

485. adenine transport
   adenine [cytoplasm] <-> adenine [mitochondrion]

486. NAD transport
   NAD [cytoplasm] <-> NAD [mitochondrion]
   Genes: YALI0E16478g

487. N,N'-diformyldityrosine transport
   N,N'-diformyldityrosine [cytoplasm] -> N,N'-diformyldityrosine [extracellular]
   Genes: YALI0C04477g or YALI0A07447g or YALI0F03751g or YALI0F07062g or YALI0E10483g or YALI0B17776g or YALI0D20834g or YALI0D17974g or YALI0F13981g or YALI0F29711g or YALI0A11605g or YALI0E27159g or YALI0C07722g or YALI0D24651g or YALI0A00528g or YALI0C10670g or YALI0F03795g or YALI0B08448g or YALI0D22000g or YALI0C00847g or YALI0B21142g or YALI0A17534g or YALI0D20064g or YALI0C17105g or YALI0E21241g or YALI0A18920g or YALI0A15576g or YALI0F13739g or YALI0F25597g or YALI0F08063g or YALI0F02959g or YALI0C04499g

488. adenosine transport
   adenosine [extracellular] + H+ [extracellular] -> adenosine [cytoplasm] + H+ [cytoplasm]
   Genes: YALI0C23342g

489. acetic ester transport
   ethyl acetate [cytoplasm] -> ethyl acetate [extracellular]

490. NAD transport
   AMP [cytoplasm] + NAD [cytoplasm] <-> AMP [mitochondrion] + NAD [mitochondrion]
   Genes: YALI0E16478g

491. NAD transport
   dAMP [cytoplasm] + NAD [cytoplasm] <-> dAMP [mitochondrion] + NAD [mitochondrion]
   Genes: YALI0E16478g

492. deoxyhypusine synthase, cytosolic/mitochondrial
   spermidine [cytoplasm] + ubiquinone-6 [mitochondrion] + H2O [cytoplasm] -> 4-aminobutanal [cytoplasm] + trimethylenediamine [cytoplasm] + ubiquinol-6 [mitochondrion]
   Genes: YALI0B00726g

493. 4-aminobutanal transport
   4-aminobutanal [cytoplasm] <-> 4-aminobutanal [mitochondrion]

494. glycerol transport via channel
   glycerol [cytoplasm] <-> glycerol [extracellular]
   Genes: YALI0F00462g

495. glycerol transport
   glycerol [extracellular] + H+ [extracellular] <-> glycerol [cytoplasm] + H+ [cytoplasm]
   Genes: YALI0A08998g or YALI0D01111g or YALI0C04730g or YALI0F25553g or YALI0B17138g or YALI0C16522g

496. spermidine excretion
   spermidine [cytoplasm] -> spermidine [extracellular]
   Genes: YALI0F01078g or YALI0A19558g or YALI0E07205g or YALI0D17688g or YALI0A03135g or YALI0D00495g or YALI0E18139g or YALI0A07579g

497. spermidine transport
   H+ [cytoplasm] + spermidine [extracellular] <-> H+ [extracellular] + spermidine [cytoplasm]
   Genes: YALI0A07447g or YALI0F03751g or YALI0C15807g or YALI0B04202g or YALI0E10219g or YALI0C00451g or YALI0C07678g or YALI0B09537g or YALI0D09295g or YALI0F01254g or YALI0E20713g or YALI0B19338g or YALI0B20064g or YALI0D15422g or YALI0B16522g or YALI0B19492g or YALI0F19866g or YALI0C09889g or YALI0B19800g or YALI0C17237g or YALI0C04477g or YALI0F07062g or YALI0E10483g or YALI0B17776g or YALI0D20834g or YALI0D17974g or YALI0F13981g or YALI0F29711g or YALI0A11605g or YALI0E27159g or YALI0C07722g or YALI0D24651g or YALI0A00528g or YALI0C10670g or YALI0F03795g or YALI0B08448g or YALI0D22000g or YALI0C00847g or YALI0B21142g or YALI0A17534g or YALI0D20064g or YALI0C17105g or YALI0E21241g or YALI0A18920g or YALI0A15576g or YALI0F13739g or YALI0F25597g or YALI0F08063g or YALI0F02959g or YALI0C04499g

498. spermidine transport
   H+ [vacuole] + spermidine [cytoplasm] <-> H+ [cytoplasm] + spermidine [vacuole]
   Genes: YALI0A07447g or YALI0F03751g or YALI0C04477g or YALI0F07062g or YALI0E10483g or YALI0B17776g or YALI0D20834g or YALI0D17974g or YALI0F13981g or YALI0F29711g or YALI0A11605g or YALI0E27159g or YALI0C07722g or YALI0D24651g or YALI0A00528g or YALI0C10670g or YALI0F03795g or YALI0B08448g or YALI0D22000g or YALI0C00847g or YALI0B21142g or YALI0A17534g or YALI0D20064g or YALI0C17105g or YALI0E21241g or YALI0A18920g or YALI0A15576g or YALI0F13739g or YALI0F25597g or YALI0F08063g or YALI0F02959g or YALI0C04499g

499. phosphatidyl-L-serine transport
   phosphatidyl-L-serine [cytoplasm] <-> phosphatidyl-L-serine [mitochondrion]

500. phosphatidyl-L-serine transport
   phosphatidyl-L-serine [cytoplasm] <-> phosphatidyl-L-serine [vacuole]

501. phosphatidyl-L-serine transport
   phosphatidyl-L-serine [cytoplasm] <-> phosphatidyl-L-serine [Golgi]

502. DNF3 flippase
   phosphatidyl-L-serine [Golgi] <-> phosphatidyl-L-serine [cytoplasm]
   Genes: YALI0E04169g

503. DNF1 flippase
   phosphatidyl-L-serine [cytoplasm] <-> phosphatidyl-L-serine [cell envelope]
   Genes: YALI0C00495g

504. 1-phosphatidylinositol-3-phosphate 5-kinase
   1-phosphatidyl-1D-myo-inositol 3-phosphate [cell envelope] + ATP [cytoplasm] -> 1-phosphatidyl-1D-myo-inositol 3,5-bisphosphate [cell envelope] + ADP [cytoplasm]
   Genes: YALI0E29161g

505. polyphosphatidylinositol phosphatase
   1-phosphatidyl-1D-myo-inositol 3,5-bisphosphate [cell envelope] + H2O [cytoplasm] <-> 1-phosphatidyl-1D-myo-inositol 3-phosphate [cell envelope] + 2 H+ [cell envelope] + phosphate [cytoplasm]
   Genes: YALI0D06413g

506. putrescine excretion
   putrescine [cytoplasm] -> putrescine [extracellular]
   Genes: YALI0F01078g or YALI0A19558g or YALI0E07205g or YALI0D17688g or YALI0A03135g or YALI0D00495g or YALI0E18139g or YALI0A07579g

507. putrescine transport
   H+ [cytoplasm] + putrescine [extracellular] <-> H+ [extracellular] + putrescine [cytoplasm]
   Genes: YALI0A07447g or YALI0F03751g or YALI0C04477g or YALI0F07062g or YALI0E10483g or YALI0B17776g or YALI0D20834g or YALI0D17974g or YALI0F13981g or YALI0F29711g or YALI0A11605g or YALI0E27159g or YALI0C07722g or YALI0D24651g or YALI0A00528g or YALI0C10670g or YALI0F03795g or YALI0B08448g or YALI0D22000g or YALI0C00847g or YALI0B21142g or YALI0A17534g or YALI0D20064g or YALI0C17105g or YALI0E21241g or YALI0A18920g or YALI0A15576g or YALI0F13739g or YALI0F25597g or YALI0F08063g or YALI0F02959g or YALI0C04499g

508. putrescine transport
   H+ [vacuole] + putrescine [cytoplasm] <-> H+ [cytoplasm] + putrescine [vacuole]
   Genes: YALI0A07447g or YALI0F03751g or YALI0C04477g or YALI0F07062g or YALI0E10483g or YALI0B17776g or YALI0D20834g or YALI0D17974g or YALI0F13981g or YALI0F29711g or YALI0A11605g or YALI0E27159g or YALI0C07722g or YALI0D24651g or YALI0A00528g or YALI0C10670g or YALI0F03795g or YALI0B08448g or YALI0D22000g or YALI0C00847g or YALI0B21142g or YALI0A17534g or YALI0D20064g or YALI0C17105g or YALI0E21241g or YALI0A18920g or YALI0A15576g or YALI0F13739g or YALI0F25597g or YALI0F08063g or YALI0F02959g or YALI0C04499g

509. OSH2 cytoplasm to plasma membrane
   OSH2:oxysterol [cytoplasm] <-> oxysterol [cell envelope] + OSH2 [cytoplasm]
   Genes: YALI0F16940g

510. OSH1 cytoplasm to plasma membrane
   SWH1:oxysterol [cytoplasm] <-> oxysterol [cell envelope] + SWH1 [cytoplasm]
   Genes: YALI0F16940g

511. OSH3 cytoplasm to plasma membrane
   OSH3:oxysterol [cytoplasm] <-> oxysterol [cell envelope] + OSH3 [cytoplasm]
   Genes: YALI0E22781g

512. OSH5 cytoplasm to plasma membrane
   KES1:oxysterol [cytoplasm] <-> oxysterol [cell envelope] + KES1 [cytoplasm]
   Genes: YALI0C11693g

513. OSH4 endoplasmic reticulum to cytoplasm
   oxysterol [endoplasmic reticulum] + KES1 [cytoplasm] <-> KES1:oxysterol [cytoplasm]
   Genes: YALI0C11693g

514. OSH3 endoplasmic reticulum to cytoplasm
   oxysterol [endoplasmic reticulum] + OSH3 [cytoplasm] <-> OSH3:oxysterol [cytoplasm]
   Genes: YALI0E22781g

515. OSH1 endoplasmic reticulum to cytoplasm
   oxysterol [endoplasmic reticulum] + SWH1 [cytoplasm] <-> SWH1:oxysterol [cytoplasm]
   Genes: YALI0F16940g

516. OSH2 endoplasmic reticulum to cytoplasm
   oxysterol [endoplasmic reticulum] + OSH2 [cytoplasm] <-> OSH2:oxysterol [cytoplasm]
   Genes: YALI0F16940g

517. UTP/UMP antiport
   2 H+ [cytoplasm] + UMP [mitochondrion] + UTP [cytoplasm] -> 2 H+ [mitochondrion] + UMP [cytoplasm] + UTP [mitochondrion]
   Genes: YALI0F05500g

518. UMP transport
   UMP [cytoplasm] <-> UMP [mitochondrion]
   Genes: YALI0F05500g

519. UMP transport
   UMP [cytoplasm] <-> UMP [nucleus]